Cardiolipin Biosynthesis CL(14:0/a-15:0/i-22:0/i-22:0) (PW204402)

Organism: Homo sapiens
Category: Metabolic

Reactions among these elements:
1. Dihydroxyacetone phosphate + NADH => Glycerol 3-phosphate + NAD; catalysed by Glycerol-3-phosphate dehydrogenase [NAD(+)], cytoplasmic (GPD1)
2. Tetradecanoyl-CoA  + Glycerol 3-phosphate => Coenzyme A + LysoPA(14:0/0:0); catalysed by Glycerol-3-phosphate acyltransferase (GPAM), glycerol-3-phosphate acyltransferase

Proteins:
Glycerol-3-phosphate dehydrogenase [NAD(+)], cytoplasmic (GPD1, P21695); 1-Acyl-sn-glycerol-3-phosphate acyltransferase epsilon (AGPAT5, Q9NUQ2); Phosphatidate cytidylyltransferase 2 (CDS2, O95674); CDP-diacylglycerol--glycerol-3-phosphate 3-phosphatidyltransferase, mitochondrial (PGS1, Q32NB8); Phosphatidylglycerophosphatase and protein-tyrosine phosphatase 1 (PTPMT1, Q8WUK0); Cardiolipin synthase (CRLS1, Q9UJA2); Glycerol-3-phosphate acyltransferase

Genes in the diagram:
GPAM

Metabolites:
Anteisopentadecanoyl-CoA; CDP-DG(i-22:0/i-22:0); Coenzyme A; Cytidine monophosphate; Cytidine triphosphate; Dihydroxyacetone phosphate; Glycerol 3-phosphate; Hydrogen Ion; LysoPA(14:0/0:0); NAD; NADH; PG(16:0/16:0); Phosphate; Pyrophosphate; Tetradecanoyl-CoA ; Water

Summary:
Cardiolipin (CL) is an important component of the inner mitochondrial membrane where it constitutes about 20% of the total lipid composition. It is essential for the optimal function of numerous enzymes that are involved in mitochondrial energy metabolism (Wikipedia). Cardiolipin biosynthesis occurs mainly in the mitochondria, but there also exists an alternative synthesis route for CDP-diacylglycerol that takes place in the endoplasmic reticulum. This second route may supplement this pathway. All membrane-localized enzymes are coloured dark green in the image. First, dihydroxyacetone phosphate (or glycerone phosphate) from glycolysis is used by the cytosolic enzyme glycerol-3-phosphate dehydrogenase [NAD(+)] to synthesize sn-glycerol 3-phosphate. Second, the mitochondrial outer membrane enzyme glycerol-3-phosphate acyltransferase esterifies an acyl-group to the sn-1 position of sn-glycerol 3-phosphate to form 1-acyl-sn-glycerol 3-phosphate (lysophosphatidic acid or LPA). Third, the enzyme 1-acyl-sn-glycerol-3-phosphate acyltransferase converts LPA into phosphatidic acid (PA or 1,2-diacyl-sn-glycerol 3-phosphate) by esterifying an acyl-group to the sn-2 position of the glycerol backbone. PA is then transferred to the inner mitochondrial membrane to continue cardiolipin synthesis. Fourth, magnesium-dependent phosphatidate cytidylyltransferase catalyzes the conversion of PA into CDP-diacylglycerol. Fifth, CDP-diacylglycerol--glycerol-3-phosphate 3-phosphatidyltransferase synthesizes phosphatidylglycerophosphate (PGP). Sixth, phosphatidylglycerophosphatase and protein-tyrosine phosphatase dephosphorylates PGP to form phosphatidylglycerol (PG). Last, cardiolipin synthase catalyzes the synthesis of cardiolipin by transferring a phosphatidyl group from a second CDP-diacylglycerol to PG. It requires a divalent metal cation cofactor.

References:
PMID 16678169, PMID 21173190, PMID 22409430, PMID 18238778